Inositol phosphate metabolism in Acinetobacter baumannii IS 116
Subsystem of AGORA2 Acinetobacter baumannii IS 116, a genome-scale metabolic model of Acinetobacter baumannii IS 116, version 2.01. It holds 3 reactions and 1 gene.

reaction | equation | compartment | EC | gene rule | PMID
Myo-Inositol 1-Phosphatase | Water + 1D-myo-inositol 1-phosphate(2-) -> myo-inositol + hydrogenphosphate | cytosol | 3.1.3.25 | ACINIS116_RS07405 | -
Myo-Inositol 3-Phosphatase | Water + 1D-myo-inositol 3-phosphate(2-) -> myo-inositol + hydrogenphosphate | cytosol | 3.1.3.25 | ACINIS116_RS07405 | -
Myo-Inositol 4-Phosphatase | Water + 1D-myo-inositol 4-phosphate(2-) -> myo-inositol + hydrogenphosphate | cytosol | 3.1.3.25 | ACINIS116_RS07405 | -